biotin biosynthesis I in an organism or community that the file does not name
Subsystem of bin62.mdl (vicru93/Community-scale-metabolic-modelling-in-AD), a genome-scale metabolic model of an organism or community that the file does not name. It holds 4 reactions and 5 genes.
The model file names no subsystems; reactions are grouped by the subsystem or pathway that their identifiers have in BiGG, VMH, KEGG or MetaCyc, so a group may be only a fragment of its pathway.

1. 3-oxo-glutaryl-[acp] methyl ester synthase
   Malonyl-acyl-carrierprotein- + Malonyl-acp-methyl-ester <=> CO2 + ACP + 3-Ketoglutaryl-ACP-methyl-ester  (cytosol)
   Genes: bin62.fa_assembly.RAST.CDS.156_mRNA and bin62.fa_assembly.RAST.CDS.156

2. RXN-11481, EC 4.2.1.59
   3-hydroxypimeloyl-ACP-methyl-esters => H2O + Enoylpimeloyl-ACP-methyl-esters  (cytosol)
   Genes: bin62.fa_assembly.RAST.CDS.157 and bin62.fa_assembly.RAST.CDS.157_mRNA
   MetaNetX MNXR102206

3. RXN-11482, EC 1.3.1.10
   NADPH + H+ + Enoylpimeloyl-ACP-methyl-esters <=> NADP + O-[S-(6-methoxycarbonylhexanoyl)pantetheine-4'-phosphoryl]-L-serine(1-) residue  (cytosol)
   Genes: bin62.fa_assembly.RAST.CDS.153

4. RXN-11477, EC 4.2.1.59
   3-Hydroxyglutaryl-ACP-methyl-ester => H2O + Enoylglutaryl-ACP-methyl-esters  (cytosol)
   Genes: bin62.fa_assembly.RAST.CDS.157 and bin62.fa_assembly.RAST.CDS.157_mRNA
   MetaNetX MNXR102159